One subsystem of I48 (AGStecher/OMM12-Resource), a genome-scale metabolic model of Bacteroides caecimuris: 9 reactions and 10 genes.

1. carbonate hydro-lyase (carbon-dioxide-forming), EC 4.2.1.1
   H+ + H2CO3 <-> CO2 + H2O  (cytosol)
   Genes: QQR18655_1 and QQR18656_1 and QQR18661_1 and QQR18662_1
   KEGG R00132, R10092; MetaNetX MNXR100482

2. (R)-Methylmalonyl-CoA CoA-carbonylmutase, EC 5.4.99.2
   L-methylmalonyl-CoA <-> Succinyl-CoA  (cytosol)
   Genes: QQR16610_1 and QQR16611_1
   KEGG R00833; MetaNetX MNXR101661

3. Propanoyl-CoA:carbon-dioxide ligase (ADP-forming), EC 6.4.1.3
   ATP + H2CO3 + Propionyl-CoA -> H+ + ADP + Phosphate + D-methylmalonyl-CoA  (cytosol)
   Genes: QQR16733_1 or QQR16832_1
   KEGG R01859; MetaNetX MNXR103100

4. Methylmalonyl-CoA epimerase, EC 5.1.99.1
   L-methylmalonyl-CoA <-> D-methylmalonyl-CoA  (cytosol)
   KEGG R02765; MetaNetX MNXR101657

5. Acetyl-CoA carbon-dioxide ligase, EC 2.1.3.15
   Acetyl-CoA + carboxybiotin -> Malonyl-CoA + BIOT  (cytosol)
   Genes: QQR16832_1

6. butanoyl-CoA:carbon-dioxide ligase (ADP-forming), EC 6.4.1.3
   4 H+ + ATP + H2CO3 + Butyryl-CoA -> ADP + Phosphate + Ethylmalonyl-CoA  (cytosol)
   Genes: QQR16733_1 or QQR16832_1
   KEGG R08924; MetaNetX MNXR112415

7. 4-hydroxybutyrate:CoA ligase (AMP-forming), EC 6.2.1.40
   ATP + CoA + 4-Hydroxybutanoate -> H+ + AMP + PPi + 4-Hydroxybutyryl-CoA  (cytosol)
   Genes: QQR18871_1

8. biotin-carboxyl-carrier-protein:carbon-dioxide ligase (ADP-forming), EC 6.3.4.14
   ATP + H2CO3 + Holo-[carboxylase] -> H+ + ADP + Phosphate + Carboxybiotin-carboxyl-carrier protein  (cytosol)
   Genes: QQR16735_1
   KEGG R04385; MetaNetX MNXR96330

9. Acetyl-CoA:carbon-dioxide ligase (ADP-forming), EC 2.1.3.15
   Acetyl-CoA + Carboxybiotin-carboxyl-carrier protein -> Malonyl-CoA + Holo-[carboxylase]  (cytosol)
   Genes: QQR16832_1
   KEGG R04386; MetaNetX MNXR95220

Genes: QQR18655_1, QQR18656_1, QQR18661_1, QQR18662_1, QQR16610_1, QQR16611_1, QQR16733_1, QQR16832_1, QQR16735_1, QQR18871_1

Subsystem: 3-hydroxypropanoate/4-hydroxybutanate cycle